One subsystem of Nostoc-punctiforme (paromita98/RECONSTRUCTION-OF-GENOME-SCALE-METABOLIC-MODEL), a genome-scale metabolic model of Nostoc punctiforme: 9 reactions and 3 genes.

1. D-Glucose:D-fructose oxidoreductase, EC 1.1.99.28
   D-Glucose + D-Fructose => Gluconolactone + Sorbitol  (cytosol)
   Genes: NC_010628_1_4590597_4589614 or NC_010628_1_6231800_6232951

2. D-Glucono-1,5-lactone lactonohydrolase, EC 3.1.1.17, 3.1.1.18
   H2O + Gluconolactone => H+ + GLCN  (cytosol)
   Genes: NC_010628_1_7490903_7490055

3. ATP:D-Gluconate 6-phosphotransferase, EC 2.7.1.12
   ATP + GLCN => H+ + ADP + 6-Phospho-D-gluconate  (cytosol)

4. L-Arabinono-1,5-lactone lactonohydrolase, EC 3.1.1.17, 3.1.1.18
   H2O + L-Arabinono-1,5-lactone => H+ + L-Arabinonate  (cytosol)
   Genes: NC_010628_1_7490903_7490055

5. L-Gulono-1,4-lactone lactonohydrolase, EC 3.1.1.17, 3.1.1.18
   H2O + L-Gulonolactone <=> H+ + Gulonate  (cytosol)
   Genes: NC_010628_1_7490903_7490055

6. epsilon-Caprolactone lactonohydrolase, EC 3.1.1.17, 3.1.1.18
   H2O + 2-Oxepanone => H+ + 6-Hydroxyhexanoate  (cytosol)
   Genes: NC_010628_1_7490903_7490055

7. L-Dehydroascorbate lactonohydrolase, EC 3.1.1.17, 3.1.1.18
   H2O + Dehydroascorbate => 2,3-Dioxo-L-gulonate  (cytosol)
   Genes: NC_010628_1_7490903_7490055

8. D-Glucose:D-fructose oxidoreductase, EC 1.1.99.28
   D-Fructose + beta-D-Glucose => Gluconolactone + Sorbitol  (cytosol)
   Genes: NC_010628_1_4590597_4589614 or NC_010628_1_6231800_6232951

9. D-Glucose:D-fructose oxidoreductase, EC 1.1.99.28
   D-Fructose + ALPHA-D-GLUCOSE => Gluconolactone + Sorbitol  (cytosol)
   Genes: NC_010628_1_4590597_4589614 or NC_010628_1_6231800_6232951

Subsystem: sorbitol biosynthesis II